iRhto1108C (ranaabarghout/kinGEMs): Carotenoid biosynthesis
Organism: an organism or community that the file does not name
10 reactions and 3 genes.
The model file names no subsystems; reactions are grouped by the subsystem or pathway that their identifiers have in BiGG, VMH, KEGG or MetaCyc, so a group may be only a fragment of its pathway.

1. phytoene desaturase (step 1: phytofluene forming) (PHYTOED1_c), EC 1.3.99.30
   FAD + H+ + 15-cis-phytoene -> FADH2 + all-trans-phytofluene  (cytoplasm)
   Genes: crtI_rt

2. phytoene desaturase (step 2: zeta-carotene forming) (PHYTOED2_c), EC 1.3.99.30
   FAD + H+ + all-trans-phytofluene -> all-trans-zeta-carotene + FADH2  (cytoplasm)
   Genes: crtI_rt

3. phytoene desaturase (step 3: neurosporene forming) (PHYTOED3_c), EC 1.3.99.30
   all-trans-zeta-carotene + FAD + H+ -> FADH2 + all-trans-neurosporene  (cytoplasm)
   Genes: crtI_rt

4. phytoene desaturase (step 4: lycopene forming) (PHYTOED4_c), EC 1.3.99.30
   FAD + H+ + all-trans-neurosporene -> FADH2 + Lycopene  (cytoplasm)
   Genes: crtI_rt

5. carotenoid beta-end group lyase (decyclizing) (CAROL2_c), EC 5.5.1.19
   Lycopene <-> gamma-Carotene  (cytoplasm)
   Genes: crtYB_rt

6. carotenoid beta-end group lyase (decyclizing) (CAROL3_c), EC 5.5.1.19
   gamma-Carotene <-> beta-Carotene  (cytoplasm)
   Genes: crtYB_rt

7. beta-carotene 3,3'-monooxygenase, step 1 (CAROMOX1_c), EC 1.14.15.24
   beta-Carotene + 2 reduced ferredoxin + 2 H+ + oxygen -> beta-cryptoxanthin + 2 oxidized ferredoxin + H2O  (cytoplasm)
   Genes: crtZ_rt

8. beta-carotene 3,3'-monooxygenase, step 2 (CAROMOX2_c), EC 1.14.15.24
   beta-cryptoxanthin + 2 reduced ferredoxin + 2 H+ + oxygen -> 2 oxidized ferredoxin + H2O + Zeaxanthin  (cytoplasm)
   Genes: crtZ_rt

9. phytoene desaturase (step 5: phytofluene forming) (PHYTOED5_c), EC 1.3.99.30
   FAD + H+ + Lycopene -> 3,4-Dehydrolycopene + FADH2  (cytoplasm)
   Genes: crtI_rt

10. carotenoid beta-end group lyase (decyclizing) (CAROL1_c), EC 5.5.1.19
   3,4-Dehydrolycopene <-> Torulene  (cytoplasm)
   Genes: crtYB_rt